iCHO1766 (KontoravdiLab/Bilevel-strain-design): TRANSPORT, EXTRACELLULAR (part 5 of 9)
Organism: an organism or community that the file does not name
1433 reactions and 226 genes.

- Sodium (1+) [extracellular space] + L-glutamine [cytosol] + L-threonine [extracellular space] → Sodium (1+) [cytosol] + L-glutamine [extracellular space] + L-threonine [cytosol]. L-threonine/L-glutamine Na-dependent exchange (Thr-L in), encoded by 100763902.
- Sodium (1+) [extracellular space] + L-glutamine [extracellular space] + Ornithine [cytosol] → Sodium (1+) [cytosol] + L-glutamine [cytosol] + Ornithine [extracellular space]. Y+LAT2 Utilized transport, encoded by 100760403 and 100689315.
- L-glutamine [cytosol] + D-alanine [extracellular space] ⇌ L-glutamine [extracellular space] + D-alanine [cytosol]. D-alanine/glutamine reversible exchange, encoded by 100689315 and 100769905.
- H+ [extracellular space] + D-alanine [extracellular space] ⇌ H+ [cytosol] + D-alanine [cytosol]. D-alanine transport via proton symport, encoded by (100765800) or (100766093).
- Glycine [cytosol] + D-alanine [extracellular space] ⇌ Glycine [extracellular space] + D-alanine [cytosol]. D-alanine/glycine reversible exchange, encoded by 100689315 and 100769905.
- D-alanine [cytosol] → D-alanine [extracellular space]. exit of D-alanine from the enterocytes, no gene assigned.
- H+ [extracellular space] + Glycine [extracellular space] ⇌ H+ [cytosol] + Glycine [cytosol]. glycine reversible transport via proton symport, encoded by (100765800) or (100766093).
- Glycine [cytosol] + Sodium (1+) [extracellular space] + L-serine [extracellular space] → Sodium (1+) [cytosol] + L-serine [cytosol] + Glycine [extracellular space]. Y+LAT2 Utilized transport, encoded by 100760403 and 100689315.
- Sodium (1+) [extracellular space] + Glycine [extracellular space] → Glycine [cytosol] + Sodium (1+) [cytosol]. glycine transport via sodium symport, encoded by (100769511) or (100689188) or (100769795) or (100751194) or (100758864) or (100769158) or (100762871) or (100762288) or (100761450) or (100774471).
- Glycine [cytosol] + Sodium (1+) [extracellular space] + L-methionine [extracellular space] → L-methionine [cytosol] + Sodium (1+) [cytosol] + Glycine [extracellular space]. Y+LAT2 Utilized transport, encoded by 100760403 and 100689315.
- Sodium (1+) [extracellular space] + L-serine [cytosol] + Glycine [extracellular space] → Glycine [cytosol] + Sodium (1+) [cytosol] + L-serine [extracellular space]. Y+LAT2 Utilized transport, encoded by 100760403 and 100689315.
- Glycine [cytosol] + Sodium (1+) [extracellular space] + L-tryptophan [extracellular space] → Sodium (1+) [cytosol] + Glycine [extracellular space] + L-tryptophan [cytosol]. Y+LAT2 Utilized transport, encoded by 100760403 and 100689315.
- L-methionine [cytosol] + Sodium (1+) [extracellular space] + Glycine [extracellular space] → Glycine [cytosol] + Sodium (1+) [cytosol] + L-methionine [extracellular space]. Y+LAT2 Utilized transport, encoded by 100760403 and 100689315.
- Glycine [cytosol] + Sodium (1+) [extracellular space] + L-phenylalanine [extracellular space] → L-phenylalanine [cytosol] + Sodium (1+) [cytosol] + Glycine [extracellular space]. Y+LAT2 Utilized transport, encoded by 100760403 and 100689315.
- Sodium (1+) [extracellular space] + Glycine [extracellular space] + L-tryptophan [cytosol] → Glycine [cytosol] + Sodium (1+) [cytosol] + L-tryptophan [extracellular space]. Y+LAT2 Utilized transport, encoded by 100760403 and 100689315.
- Glycine [cytosol] + Sodium (1+) [extracellular space] + L-tyrosine [extracellular space] → Sodium (1+) [cytosol] + Glycine [extracellular space] + L-tyrosine [cytosol]. Y+LAT2 Utilized transport, encoded by 100760403 and 100689315.
- L-phenylalanine [cytosol] + Sodium (1+) [extracellular space] + Glycine [extracellular space] → Glycine [cytosol] + Sodium (1+) [cytosol] + L-phenylalanine [extracellular space]. Y+LAT2 Utilized transport, encoded by 100760403 and 100689315.
- Glycine [cytosol] + Sodium (1+) [extracellular space] + L-leucine [extracellular space] → Sodium (1+) [cytosol] + Glycine [extracellular space] + L-leucine [cytosol]. Y+LAT2 Utilized transport, encoded by 100760403 and 100689315.
- Sodium (1+) [extracellular space] + Glycine [extracellular space] + L-tyrosine [cytosol] → Glycine [cytosol] + Sodium (1+) [cytosol] + L-tyrosine [extracellular space]. Y+LAT2 Utilized transport, encoded by 100760403 and 100689315.
- Glycine [cytosol] + Sodium (1+) [extracellular space] + L-proline [extracellular space] → L-proline [cytosol] + Sodium (1+) [cytosol] + Glycine [extracellular space]. Y+LAT2 Utilized transport, encoded by 100760403 and 100689315.
- Sodium (1+) [extracellular space] + Glycine [extracellular space] + L-leucine [cytosol] → Glycine [cytosol] + Sodium (1+) [cytosol] + L-leucine [extracellular space]. Y+LAT2 Utilized transport, encoded by 100760403 and 100689315.
- Glycine [cytosol] + Sodium (1+) [extracellular space] + L-valine [extracellular space] → Sodium (1+) [cytosol] + Glycine [extracellular space] + L-valine [cytosol]. Y+LAT2 Utilized transport, encoded by 100760403 and 100689315.
- L-proline [cytosol] + Sodium (1+) [extracellular space] + Glycine [extracellular space] → Glycine [cytosol] + Sodium (1+) [cytosol] + L-proline [extracellular space]. Y+LAT2 Utilized transport, encoded by 100760403 and 100689315.
- Glycine [cytosol] + Sodium (1+) [extracellular space] + L-threonine [extracellular space] → Sodium (1+) [cytosol] + L-threonine [cytosol] + Glycine [extracellular space]. Y+LAT2 Utilized transport, encoded by 100760403 and 100689315.
- Sodium (1+) [extracellular space] + Glycine [extracellular space] + L-valine [cytosol] → Glycine [cytosol] + Sodium (1+) [cytosol] + L-valine [extracellular space]. Y+LAT2 Utilized transport, encoded by 100760403 and 100689315.
- Glycine [cytosol] + Sodium (1+) [extracellular space] + L-homoserine [extracellular space] → Sodium (1+) [cytosol] + Glycine [extracellular space] + L-homoserine [cytosol]. Y+LAT2 Utilized transport, encoded by 100760403 and 100689315.
- Sodium (1+) [extracellular space] + L-threonine [cytosol] + Glycine [extracellular space] → Glycine [cytosol] + Sodium (1+) [cytosol] + L-threonine [extracellular space]. Y+LAT2 Utilized transport, encoded by 100760403 and 100689315.
- Glycine [cytosol] + Sodium (1+) [extracellular space] + L-isoleucine [extracellular space] → Sodium (1+) [cytosol] + Glycine [extracellular space] + L-isoleucine [cytosol]. Y+LAT2 Utilized transport, encoded by 100760403 and 100689315.
- Sodium (1+) [extracellular space] + Glycine [extracellular space] + L-homoserine [cytosol] → Glycine [cytosol] + Sodium (1+) [cytosol] + L-homoserine [extracellular space]. Y+LAT2 Utilized transport, encoded by 100760403 and 100689315.
- Glycine [cytosol] + L-lysinium(1+) [extracellular space] → Glycine [extracellular space] + L-lysinium(1+) [cytosol]. Amino Acid-Polyamine-Organocation (APC) TCDB:2.A.3.8.15, encoded by 100760403 and 100689315.
- Sodium (1+) [extracellular space] + Glycine [extracellular space] + L-isoleucine [cytosol] → Glycine [cytosol] + Sodium (1+) [cytosol] + L-isoleucine [extracellular space]. Y+LAT2 Utilized transport, encoded by 100760403 and 100689315.
- Glycine [cytosol] + Ornithine [extracellular space] → Glycine [extracellular space] + Ornithine [cytosol]. Amino Acid-Polyamine-Organocation (APC) TCDB:2.A.3.8.15, encoded by 100760403 and 100689315.
- Sodium (1+) [extracellular space] + Glycine [extracellular space] + L-lysinium(1+) [cytosol] → Glycine [cytosol] + Sodium (1+) [cytosol] + L-lysinium(1+) [extracellular space]. Y+LAT2 Utilized transport, encoded by 100760403 and 100689315.
- Glycine [cytosol] + L-histidine [extracellular space] → Glycine [extracellular space] + L-histidine [cytosol]. Amino Acid-Polyamine-Organocation (APC) TCDB:2.A.3.8.15, encoded by 100760403 and 100689315.
- Sodium (1+) [extracellular space] + Glycine [extracellular space] + Ornithine [cytosol] → Glycine [cytosol] + Sodium (1+) [cytosol] + Ornithine [extracellular space]. Y+LAT2 Utilized transport, encoded by 100760403 and 100689315.
- Glycine [cytosol] + D-serine [extracellular space] ⇌ Glycine [extracellular space] + D-serine [cytosol]. D-Serine/Glycine reversible exchange, encoded by 100689315 and 100769905.
- Sodium (1+) [extracellular space] + Glycine [extracellular space] + L-histidine [cytosol] → Glycine [cytosol] + Sodium (1+) [cytosol] + L-histidine [extracellular space]. Y+LAT2 Utilized transport, encoded by 100760403 and 100689315.
- Glycine [cytosol] + L-serine [extracellular space] ⇌ L-serine [cytosol] + Glycine [extracellular space]. L-Serine/Glycine reversible exchange, encoded by 100689315 and 100769905.
- Glycine [cytosol] + L-threonine [extracellular space] ⇌ L-threonine [cytosol] + Glycine [extracellular space]. L-threonine/glycine reversible exchange, encoded by 100689315 and 100769905.
- L-glutamine [cytosol] + Glycine [extracellular space] ⇌ Glycine [cytosol] + L-glutamine [extracellular space]. Amino Acid-Polyamine-Organocation (APC) TCDB:2.A.3.8.1, no gene assigned.
- Sodium (1+) [extracellular space] + L-glutamine [extracellular space] + L-histidine [cytosol] → Sodium (1+) [cytosol] + L-glutamine [cytosol] + L-histidine [extracellular space]. Y+LAT2 Utilized transport, encoded by 100760403 and 100689315.
- L-cysteine [extracellular space] + L-glutamine [cytosol] ⇌ L-cysteine [cytosol] + L-glutamine [extracellular space]. L-cysteine/L-glutamine reversible exchanger, encoded by 100689315 and 100769905.
- Sodium (1+) [extracellular space] + L-cysteine [cytosol] + L-serine [extracellular space] → Sodium (1+) [cytosol] + L-cysteine [extracellular space] + L-serine [cytosol]. L-serine/L-cysteine Na-dependent exchange (Ser-L in), encoded by (100689351) or (100763902).
- Sodium (1+) [extracellular space] + L-cysteine [extracellular space] + Ornithine [cytosol] → Sodium (1+) [cytosol] + L-cysteine [cytosol] + Ornithine [extracellular space]. Y+LAT2 Utilized transport, encoded by 100760403 and 100689315.
- Sodium (1+) [extracellular space] + L-cysteine [cytosol] + L-threonine [extracellular space] → Sodium (1+) [cytosol] + L-cysteine [extracellular space] + L-threonine [cytosol]. L-cysteine/L-threonine Na-dependent exchange (Thr-L in), encoded by (100689351) or (100763902).
- Sodium (1+) [extracellular space] + L-cysteine [extracellular space] + L-histidine [cytosol] → Sodium (1+) [cytosol] + L-cysteine [cytosol] + L-histidine [extracellular space]. Y+LAT2 Utilized transport, encoded by 100760403 and 100689315.
- L-phenylalanine [cytosol] + L-cysteine [extracellular space] ⇌ L-cysteine [cytosol] + L-phenylalanine [extracellular space]. transport of L-Cysteine into the cell and efflux of L-Phenylalanine out of the cell by LAT2 on the basolateral surfaces of kidney and intestine and Amino Acid-Polyamine-Organocation (APC) TCDB:2.A.3.8.1, no gene assigned.
- L-cysteine [cytosol] + L-serine [extracellular space] ⇌ L-cysteine [extracellular space] + L-serine [cytosol]. Amino Acid-Polyamine-Organocation (APC) TCDB:2.A.3.8.1, no gene assigned.
- L-cysteine [cytosol] + L-methionine [extracellular space] ⇌ L-methionine [cytosol] + L-cysteine [extracellular space]. Amino Acid-Polyamine-Organocation (APC) TCDB:2.A.3.8.1, no gene assigned.
- L-cysteine [cytosol] + L-tryptophan [extracellular space] ⇌ L-cysteine [extracellular space] + L-tryptophan [cytosol]. Amino Acid-Polyamine-Organocation (APC) TCDB:2.A.3.8.1, no gene assigned.
- L-cysteine [cytosol] + L-tyrosine [extracellular space] ⇌ L-cysteine [extracellular space] + L-tyrosine [cytosol]. Amino Acid-Polyamine-Organocation (APC) TCDB:2.A.3.8.1, no gene assigned.
- Sodium (1+) [extracellular space] + L-serine [extracellular space] + L-tyrosine [cytosol] → Sodium (1+) [cytosol] + L-serine [cytosol] + L-tyrosine [extracellular space]. Y+LAT2 Utilized transport, encoded by 100760403 and 100689315.
- 2 Sodium (1+) [extracellular space] + glycine betaine [extracellular space] ⇌ 2 Sodium (1+) [cytosol] + glycine betaine [cytosol]. Betaine transport (sodium symport) (2:1), encoded by 100752445.
- 2 Sodium (1+) [extracellular space] + Bicarbonate [extracellular space] ⇌ Bicarbonate [cytosol] + 2 Sodium (1+) [cytosol]. bicarbonate transport (Na/HCO3 2:1 cotransport), encoded by 100771517.
- Bicarbonate [cytosol] + bilirubin(2-) [extracellular space] ⇌ Bicarbonate [extracellular space] + bilirubin(2-) [cytosol]. bilirubin transport via bicarbonate countertransport, encoded by 100774298.
- Bicarbonate [cytosol] + bilirubin(2-) [extracellular space] + Reduced glutathione [cytosol] ⇌ Bicarbonate [extracellular space] + bilirubin(2-) [cytosol] + Reduced glutathione [extracellular space]. Resistance-Nodulation-Cell Division (RND) TCDB:2.A.60.1.14, no gene assigned.
- Bicarbonate [cytosol] + taurocholic acid [extracellular space] + Reduced glutathione [cytosol] ⇌ Bicarbonate [extracellular space] + taurocholic acid [cytosol] + Reduced glutathione [extracellular space]. Resistance-Nodulation-Cell Division (RND) TCDB:2.A.60.1.14, no gene assigned.
- Bicarbonate [cytosol] + Reduced glutathione [cytosol] + taurochenodeoxycholic acid [extracellular space] ⇌ Bicarbonate [extracellular space] + taurochenodeoxycholic acid [cytosol] + Reduced glutathione [extracellular space]. Resistance-Nodulation-Cell Division (RND) TCDB:2.A.60.1.14, no gene assigned.
- Bicarbonate [cytosol] + L-thyroxine [extracellular space] + Reduced glutathione [cytosol] ⇌ Bicarbonate [extracellular space] + L-thyroxine [cytosol] + Reduced glutathione [extracellular space]. Resistance-Nodulation-Cell Division (RND) TCDB:2.A.60.1.14, no gene assigned.
- Bicarbonate [cytosol] + 3,3',5-triiodo-L-thyronine [extracellular space] + Reduced glutathione [cytosol] ⇌ Bicarbonate [extracellular space] + 3,3',5-triiodo-L-thyronine [cytosol] + Reduced glutathione [extracellular space]. Resistance-Nodulation-Cell Division (RND) TCDB:2.A.60.1.14, no gene assigned.
- Bicarbonate [cytosol] + prostaglandin E2(1-) [extracellular space] + Reduced glutathione [cytosol] ⇌ Bicarbonate [extracellular space] + prostaglandin E2(1-) [cytosol] + Reduced glutathione [extracellular space]. Resistance-Nodulation-Cell Division (RND) TCDB:2.A.60.1.14, no gene assigned.
- Bicarbonate [cytosol] + leukotriene C4(2-) [extracellular space] + Reduced glutathione [cytosol] ⇌ Bicarbonate [extracellular space] + leukotriene C4(2-) [cytosol] + Reduced glutathione [extracellular space]. Resistance-Nodulation-Cell Division (RND) TCDB:2.A.60.1.5, no gene assigned.
- Bicarbonate [cytosol] + Reduced glutathione [cytosol] + leukotriene E4(1-) [extracellular space] ⇌ Bicarbonate [extracellular space] + Reduced glutathione [extracellular space] + leukotriene E4(1-) [cytosol]. Resistance-Nodulation-Cell Division (RND) TCDB:2.A.60.1.5, no gene assigned.
- Bicarbonate [cytosol] + histamium [extracellular space] + Reduced glutathione [cytosol] ⇌ Bicarbonate [extracellular space] + histamium [cytosol] + Reduced glutathione [extracellular space]. Resistance-Nodulation-Cell Division (RND) TCDB:2.A.60.1.14, no gene assigned.
- Bicarbonate [cytosol] + Norepinephrine [extracellular space] + Reduced glutathione [cytosol] ⇌ Bicarbonate [extracellular space] + Norepinephrine [cytosol] + Reduced glutathione [extracellular space]. Resistance-Nodulation-Cell Division (RND) TCDB:2.A.60.1.14, no gene assigned.
- Bicarbonate [cytosol] + serotonin(1+) [extracellular space] + Reduced glutathione [cytosol] ⇌ Bicarbonate [extracellular space] + serotonin(1+) [cytosol] + Reduced glutathione [extracellular space]. Resistance-Nodulation-Cell Division (RND) TCDB:2.A.60.1.14, no gene assigned.
- Bicarbonate [cytosol] + Reduced glutathione [cytosol] + leukotriene D4(1-) [extracellular space] ⇌ Bicarbonate [extracellular space] + Reduced glutathione [extracellular space] + leukotriene D4(1-) [cytosol]. Resistance-Nodulation-Cell Division (RND) TCDB:2.A.60.1.2, no gene assigned.
- Bicarbonate [cytosol] + Reduced glutathione [cytosol] + leukotriene A4(1-) [extracellular space] ⇌ Bicarbonate [extracellular space] + leukotriene A4(1-) [cytosol] + Reduced glutathione [extracellular space]. Resistance-Nodulation-Cell Division (RND) TCDB:2.A.60.1.2, no gene assigned.
- Bicarbonate [cytosol] + Reduced glutathione [cytosol] + leukotriene B4(1-) [extracellular space] ⇌ Bicarbonate [extracellular space] + leukotriene B4(1-) [cytosol] + Reduced glutathione [extracellular space]. Resistance-Nodulation-Cell Division (RND) TCDB:2.A.60.1.2, no gene assigned.
- Bicarbonate [cytosol] + Reduced glutathione [cytosol] + leukotriene F4 [extracellular space] ⇌ Bicarbonate [extracellular space] + Reduced glutathione [extracellular space] + leukotriene F4 [cytosol]. Resistance-Nodulation-Cell Division (RND) TCDB:2.A.60.1.2, no gene assigned.
- Bicarbonate [cytosol] + Reduced glutathione [cytosol] + prostaglandin A1(1-) [extracellular space] ⇌ Bicarbonate [extracellular space] + Reduced glutathione [extracellular space] + prostaglandin A1(1-) [cytosol]. Resistance-Nodulation-Cell Division (RND) TCDB:2.A.60.1.2, no gene assigned.
- prostaglandin A1(1-) [extracellular space] ⇌ prostaglandin A1(1-) [cytosol]. Organic anion transporter 5 Utilized transport, no gene assigned.
- Bicarbonate [cytosol] + Reduced glutathione [cytosol] + Prostaglandin A2 [extracellular space] ⇌ Bicarbonate [extracellular space] + Reduced glutathione [extracellular space] + Prostaglandin A2 [cytosol]. Resistance-Nodulation-Cell Division (RND) TCDB:2.A.60.1.2, no gene assigned.
- Prostaglandin A2 [extracellular space] ⇌ Prostaglandin A2 [cytosol]. Organic anion transporter 5 Utilized transport, no gene assigned.
- Bicarbonate [cytosol] + Reduced glutathione [cytosol] + prostaglandin-b1 [extracellular space] ⇌ Bicarbonate [extracellular space] + Reduced glutathione [extracellular space] + prostaglandin-b1 [cytosol]. Resistance-Nodulation-Cell Division (RND) TCDB:2.A.60.1.2, no gene assigned.
- prostaglandin-b1 [extracellular space] ⇌ prostaglandin-b1 [cytosol]. Organic anion transporter 5 Utilized transport, no gene assigned.
- Bicarbonate [cytosol] + Reduced glutathione [cytosol] + prostaglandin-b2 [extracellular space] ⇌ Bicarbonate [extracellular space] + Reduced glutathione [extracellular space] + prostaglandin-b2 [cytosol]. Resistance-Nodulation-Cell Division (RND) TCDB:2.A.60.1.2, no gene assigned.
- prostaglandin-b2 [extracellular space] ⇌ prostaglandin-b2 [cytosol]. Organic anion transporter 5 Utilized transport, no gene assigned.
- Bicarbonate [cytosol] + Reduced glutathione [cytosol] + prostaglandin C1(1-) [extracellular space] ⇌ Bicarbonate [extracellular space] + Reduced glutathione [extracellular space] + prostaglandin C1(1-) [cytosol]. Resistance-Nodulation-Cell Division (RND) TCDB:2.A.60.1.2, no gene assigned.
- prostaglandin C1(1-) [extracellular space] ⇌ prostaglandin C1(1-) [cytosol]. Organic anion transporter 5 Utilized transport, no gene assigned.
- Bicarbonate [cytosol] + Reduced glutathione [cytosol] + prostaglandin-c2 [extracellular space] ⇌ Bicarbonate [extracellular space] + Reduced glutathione [extracellular space] + prostaglandin-c2 [cytosol]. Resistance-Nodulation-Cell Division (RND) TCDB:2.A.60.1.2, no gene assigned.
- prostaglandin-c2 [extracellular space] ⇌ prostaglandin-c2 [cytosol]. Organic anion transporter 5 Utilized transport, no gene assigned.
- Bicarbonate [cytosol] + Reduced glutathione [cytosol] + prostaglandin-d1 [extracellular space] ⇌ Bicarbonate [extracellular space] + Reduced glutathione [extracellular space] + prostaglandin-d1 [cytosol]. Resistance-Nodulation-Cell Division (RND) TCDB:2.A.60.1.2, no gene assigned.
- prostaglandin-d1 [extracellular space] ⇌ prostaglandin-d1 [cytosol]. Organic anion transporter 5 Utilized transport, no gene assigned.
- Bicarbonate [cytosol] + prostaglandin D2(1-) [extracellular space] + Reduced glutathione [cytosol] ⇌ Bicarbonate [extracellular space] + prostaglandin D2(1-) [cytosol] + Reduced glutathione [extracellular space]. Resistance-Nodulation-Cell Division (RND) TCDB:2.A.60.1.2, no gene assigned.
- Bicarbonate [cytosol] + Reduced glutathione [cytosol] + prostaglandin-d3 [extracellular space] ⇌ Bicarbonate [extracellular space] + Reduced glutathione [extracellular space] + prostaglandin-d3 [cytosol]. Resistance-Nodulation-Cell Division (RND) TCDB:2.A.60.1.2, no gene assigned.
- prostaglandin-d3 [extracellular space] ⇌ prostaglandin-d3 [cytosol]. Organic anion transporter 5 Utilized transport, no gene assigned.
- Bicarbonate [cytosol] + prostaglandin E1(1-) [extracellular space] + Reduced glutathione [cytosol] ⇌ Bicarbonate [extracellular space] + prostaglandin E1(1-) [cytosol] + Reduced glutathione [extracellular space]. Resistance-Nodulation-Cell Division (RND) TCDB:2.A.60.1.2, no gene assigned.
- Bicarbonate [cytosol] + Reduced glutathione [cytosol] + Prostaglandin E3 [extracellular space] ⇌ Bicarbonate [extracellular space] + Reduced glutathione [extracellular space] + Prostaglandin E3 [cytosol]. Resistance-Nodulation-Cell Division (RND) TCDB:2.A.60.1.2, no gene assigned.
- Prostaglandin E3 [extracellular space] ⇌ Prostaglandin E3 [cytosol]. Organic anion transporter 5 Utilized transport, no gene assigned.
- Bicarbonate [cytosol] + Reduced glutathione [cytosol] + prostaglandin-f1alpha [extracellular space] ⇌ Bicarbonate [extracellular space] + Reduced glutathione [extracellular space] + prostaglandin-f1alpha [cytosol]. Resistance-Nodulation-Cell Division (RND) TCDB:2.A.60.1.2, no gene assigned.
- prostaglandin-f1alpha [extracellular space] ⇌ prostaglandin-f1alpha [cytosol]. Organic anion transporter 5 Utilized transport, no gene assigned.
- Bicarbonate [cytosol] + prostaglandin F2alpha(1-) [extracellular space] + Reduced glutathione [cytosol] ⇌ Bicarbonate [extracellular space] + prostaglandin F2alpha(1-) [cytosol] + Reduced glutathione [extracellular space]. Resistance-Nodulation-Cell Division (RND) TCDB:2.A.60.1.2, no gene assigned.
- Bicarbonate [cytosol] + Reduced glutathione [cytosol] + prostaglandin-f2beta [extracellular space] ⇌ Bicarbonate [extracellular space] + Reduced glutathione [extracellular space] + prostaglandin-f2beta [cytosol]. Resistance-Nodulation-Cell Division (RND) TCDB:2.A.60.1.2, no gene assigned.
- prostaglandin-f2beta [extracellular space] ⇌ prostaglandin-f2beta [cytosol]. Organic anion transporter 5 Utilized transport, no gene assigned.
- Bicarbonate [cytosol] + Reduced glutathione [cytosol] + prostaglandin-g2 [extracellular space] ⇌ Bicarbonate [extracellular space] + Reduced glutathione [extracellular space] + prostaglandin-g2 [cytosol]. Resistance-Nodulation-Cell Division (RND) TCDB:2.A.60.1.2, no gene assigned.
- prostaglandin-g2 [extracellular space] ⇌ prostaglandin-g2 [cytosol]. Organic anion transporter 5 Utilized transport, no gene assigned.
- Bicarbonate [cytosol] + Reduced glutathione [cytosol] + prostaglandin H2(1-) [extracellular space] ⇌ Bicarbonate [extracellular space] + Reduced glutathione [extracellular space] + prostaglandin H2(1-) [cytosol]. Resistance-Nodulation-Cell Division (RND) TCDB:2.A.60.1.2, no gene assigned.
- Bicarbonate [cytosol] + Reduced glutathione [cytosol] + prostaglandin I2(1-) [extracellular space] ⇌ Bicarbonate [extracellular space] + Reduced glutathione [extracellular space] + prostaglandin I2(1-) [cytosol]. Resistance-Nodulation-Cell Division (RND) TCDB:2.A.60.1.2, no gene assigned.
- Bicarbonate [cytosol] + 3beta-hydroxyandrost-5-en-17-one 3-sulfate(1-) [extracellular space] ⇌ Bicarbonate [extracellular space] + 3beta-hydroxyandrost-5-en-17-one 3-sulfate(1-) [cytosol]. dehydroepiandrosterone sulfate transport via bicarbonate countertransport, encoded by (100771487) or (100774298) or (100771780) or (100763633).
- 3beta-hydroxyandrost-5-en-17-one 3-sulfate(1-) [endoplasmic reticulum] ⇌ 3beta-hydroxyandrost-5-en-17-one 3-sulfate(1-) [cytosol]. dheas intracellular transport, no gene assigned.
- 3beta-hydroxyandrost-5-en-17-one 3-sulfate(1-) [extracellular space] ⇌ 3beta-hydroxyandrost-5-en-17-one 3-sulfate(1-) [cytosol]. Organic anion transporter 5 Utilized transport, no gene assigned.
- Bicarbonate [cytosol] + 17beta-estradiol 3-glucosiduronic acid [extracellular space] ⇌ Bicarbonate [extracellular space] + 17beta-estradiol 3-glucosiduronic acid [cytosol]. estradiol glucuronide transport via bicarbonate countertransport, encoded by 100774298.
- H2O [cytosol] + ATP(4-) [cytosol] + 17beta-estradiol 3-glucosiduronic acid [cytosol] → H+ [cytosol] + ADP(3-) [cytosol] + phosphate [cytosol] + 17beta-estradiol 3-glucosiduronic acid [extracellular space]. 17-beta-D-glucuronide transport (ATP-dependent), encoded by (100766754) or (100689208) or (100689220) or (100767558).
- Bicarbonate [cytosol] + estrone 3-sulfate(1-) [extracellular space] ⇌ Bicarbonate [extracellular space] + estrone 3-sulfate(1-) [cytosol]. estrone 3-sulfate transport via bicarbonate countertransport, encoded by (100771487) or (100774298) or (100771780) or (100763633) or (100759262).
- estrone 3-sulfate(1-) [extracellular space] ⇌ estrone 3-sulfate(1-) [cytosol]. Organic anion transporter 5 Utilized transport, no gene assigned.
- Sodium (1+) [extracellular space] + Bicarbonate [extracellular space] ⇌ Bicarbonate [cytosol] + Sodium (1+) [cytosol]. bicarbonate transport (Na/HCO3 cotransport), encoded by (100770901) or (100766143).
- Bicarbonate [cytosol] + leukotriene C4(2-) [extracellular space] ⇌ Bicarbonate [extracellular space] + leukotriene C4(2-) [cytosol]. leukotriene C4 transport via bicarbonate countertransport, encoded by 100774298.
- Bicarbonate [cytosol] + prostaglandin D2(1-) [extracellular space] ⇌ Bicarbonate [extracellular space] + prostaglandin D2(1-) [cytosol]. prostaglandin transport via bicarbonate countertransport, encoded by 100771580.
- Bicarbonate [cytosol] + prostaglandin E1(1-) [extracellular space] ⇌ Bicarbonate [extracellular space] + prostaglandin E1(1-) [cytosol]. prostaglandin transport via bicarbonate countertransport, encoded by (100760145) or (100771580).
- Bicarbonate [cytosol] + prostaglandin E2(1-) [extracellular space] ⇌ Bicarbonate [extracellular space] + prostaglandin E2(1-) [cytosol]. prostaglandin transport via bicarbonate countertransport, encoded by (100771487) or (100771780) or (100774298) or (100756146) or (100763633) or (100760145) or (100771580).
- Bicarbonate [cytosol] + taurocholic acid [extracellular space] ⇌ Bicarbonate [extracellular space] + taurocholic acid [cytosol]. taurocholate transport via bicarbonate countertransport, encoded by (100771487) or (100771780) or (100774298) or (100763633) or (100756146).
- Bicarbonate [cytosol] + L-thyroxine [extracellular space] ⇌ Bicarbonate [extracellular space] + L-thyroxine [cytosol]. T4 transport via bicarbonate countertransport, encoded by (100771487) or (100771780) or (100774298) or (100772065) or (100763633).
- Bicarbonate [cytosol] + 3,3',5-triiodo-L-thyronine [extracellular space] ⇌ Bicarbonate [extracellular space] + 3,3',5-triiodo-L-thyronine [cytosol]. T3 transport via bicarbonate countertransport, encoded by (100771487) or (100771780) or (100774298) or (100756146) or (100759262).
- Bicarbonate [cytosol] + prostaglandin H2(1-) [extracellular space] ⇌ Bicarbonate [extracellular space] + prostaglandin H2(1-) [cytosol]. Prostaglandin H2 transport, no gene assigned.
- Bicarbonate [cytosol] + prostaglandin I2(1-) [extracellular space] ⇌ Bicarbonate [extracellular space] + prostaglandin I2(1-) [cytosol]. Prostaglandin I2 transport, no gene assigned.
- prostaglandin I2(1-) [extracellular space] ⇌ prostaglandin I2(1-) [cytosol]. Organic anion transporter 5 Utilized transport, no gene assigned.
- prostaglandin H2(1-) [extracellular space] ⇌ prostaglandin H2(1-) [cytosol]. Organic anion transporter 5 Utilized transport, no gene assigned.
- 3,3',5-triiodo-L-thyronine [extracellular space] ⇌ 3,3',5-triiodo-L-thyronine [cytosol]. T3 transport via facilitated diffusion, encoded by 100762444.
- L-thyroxine [extracellular space] ⇌ L-thyroxine [cytosol]. T4 transport via facilitated diffusion, encoded by 100762444.
- H2O [cytosol] + ATP(4-) [cytosol] + taurocholic acid [cytosol] → H+ [cytosol] + ADP(3-) [cytosol] + phosphate [cytosol] + taurocholic acid [extracellular space]. ABC bile acid transporter, encoded by (100762480) or (100767558).
- 2 Sodium (1+) [extracellular space] + taurocholic acid [extracellular space] → 2 Sodium (1+) [cytosol] + taurocholic acid [cytosol]. taurocholate transport via sodium cotransport, encoded by (100756998) or (100689396).
- H+ [cytosol] + 2 Sodium (1+) [extracellular space] + L-histidine [extracellular space] ⇌ H+ [extracellular space] + 2 Sodium (1+) [cytosol] + L-histidine [cytosol]. Histidine transport (Na, H coupled) and Transport of L-Histidine into the cell coupled with co-transport with Sodium and counter transport with proton by SNAT5 transporter., encoded by (100767098) or (100754504).
- L-histidine [extracellular space] ⇌ L-histidine [cytosol]. L-histidine transport via diffusion and Transport of L-Histidine by y+ transporter (HISCAT1), encoded by 100769795.
- L-histidine [cytosol] + L-lysinium(1+) [extracellular space] ⇌ L-histidine [extracellular space] + L-lysinium(1+) [cytosol]. Y+LAT2 Utilized transport, encoded by 100760403 and 100689315.
- Sodium (1+) [extracellular space] + L-histidine [extracellular space] → Sodium (1+) [cytosol] + L-histidine [cytosol]. L-histidine transport in via sodium symport, encoded by (100769511) or (100689188) or (100769795) or (100751194) or (100758864) or (100769158) or (100762871) or (100762288).
- L-histidine [cytosol] + Ornithine [extracellular space] ⇌ L-histidine [extracellular space] + Ornithine [cytosol]. Y+LAT2 Utilized transport, encoded by 100760403 and 100689315.
- L-serine [cytosol] + L-histidine [extracellular space] → L-serine [extracellular space] + L-histidine [cytosol]. Amino Acid-Polyamine-Organocation (APC) TCDB:2.A.3.8.15, encoded by 100760403 and 100689315.
- Sodium (1+) [extracellular space] + L-alanine [extracellular space] + L-histidine [cytosol] → Sodium (1+) [cytosol] + L-alanine [cytosol] + L-histidine [extracellular space]. Y+LAT2 Utilized transport, encoded by 100760403 and 100689315.
- L-methionine [cytosol] + L-histidine [extracellular space] → L-histidine [cytosol] + L-methionine [extracellular space]. Amino Acid-Polyamine-Organocation (APC) TCDB:2.A.3.8.15, encoded by 100760403 and 100689315.
- Sodium (1+) [extracellular space] + L-serine [extracellular space] + L-histidine [cytosol] → Sodium (1+) [cytosol] + L-serine [cytosol] + L-histidine [extracellular space]. Y+LAT2 Utilized transport, encoded by 100760403 and 100689315.
- L-histidine [extracellular space] + L-tryptophan [cytosol] → L-histidine [cytosol] + L-tryptophan [extracellular space]. Amino Acid-Polyamine-Organocation (APC) TCDB:2.A.3.8.15, encoded by 100760403 and 100689315.
- Sodium (1+) [extracellular space] + L-histidine [cytosol] + L-methionine [extracellular space] → L-methionine [cytosol] + Sodium (1+) [cytosol] + L-histidine [extracellular space]. Y+LAT2 Utilized transport, encoded by 100760403 and 100689315.
- L-phenylalanine [cytosol] + L-histidine [extracellular space] → L-phenylalanine [extracellular space] + L-histidine [cytosol]. Amino Acid-Polyamine-Organocation (APC) TCDB:2.A.3.8.15, encoded by 100760403 and 100689315.
- Sodium (1+) [extracellular space] + L-histidine [cytosol] + L-tryptophan [extracellular space] → Sodium (1+) [cytosol] + L-histidine [extracellular space] + L-tryptophan [cytosol]. Y+LAT2 Utilized transport, encoded by 100760403 and 100689315.
- L-histidine [extracellular space] + L-tyrosine [cytosol] → L-histidine [cytosol] + L-tyrosine [extracellular space]. Amino Acid-Polyamine-Organocation (APC) TCDB:2.A.3.8.15, encoded by 100760403 and 100689315.
- Sodium (1+) [extracellular space] + L-phenylalanine [extracellular space] + L-histidine [cytosol] → L-phenylalanine [cytosol] + Sodium (1+) [cytosol] + L-histidine [extracellular space]. Y+LAT2 Utilized transport, encoded by 100760403 and 100689315.
- L-histidine [extracellular space] + L-leucine [cytosol] → L-histidine [cytosol] + L-leucine [extracellular space]. Amino Acid-Polyamine-Organocation (APC) TCDB:2.A.3.8.15, encoded by 100760403 and 100689315.
- Sodium (1+) [extracellular space] + L-histidine [cytosol] + L-tyrosine [extracellular space] → Sodium (1+) [cytosol] + L-histidine [extracellular space] + L-tyrosine [cytosol]. Y+LAT2 Utilized transport, encoded by 100760403 and 100689315.
- L-proline [cytosol] + L-histidine [extracellular space] → L-proline [extracellular space] + L-histidine [cytosol]. Amino Acid-Polyamine-Organocation (APC) TCDB:2.A.3.8.15, encoded by 100760403 and 100689315.
- Sodium (1+) [extracellular space] + L-histidine [cytosol] + L-leucine [extracellular space] → Sodium (1+) [cytosol] + L-histidine [extracellular space] + L-leucine [cytosol]. Y+LAT2 Utilized transport, encoded by 100760403 and 100689315.
- L-histidine [extracellular space] + L-valine [cytosol] → L-histidine [cytosol] + L-valine [extracellular space]. Amino Acid-Polyamine-Organocation (APC) TCDB:2.A.3.8.15, encoded by 100760403 and 100689315.
- Sodium (1+) [extracellular space] + L-proline [extracellular space] + L-histidine [cytosol] → L-proline [cytosol] + Sodium (1+) [cytosol] + L-histidine [extracellular space]. Y+LAT2 Utilized transport, encoded by 100760403 and 100689315.
- L-threonine [cytosol] + L-histidine [extracellular space] → L-threonine [extracellular space] + L-histidine [cytosol]. Amino Acid-Polyamine-Organocation (APC) TCDB:2.A.3.8.15, encoded by 100760403 and 100689315.
- Sodium (1+) [extracellular space] + L-histidine [cytosol] + L-valine [extracellular space] → Sodium (1+) [cytosol] + L-histidine [extracellular space] + L-valine [cytosol]. Y+LAT2 Utilized transport, encoded by 100760403 and 100689315.
- L-histidine [extracellular space] + L-homoserine [cytosol] → L-histidine [cytosol] + L-homoserine [extracellular space]. Amino Acid-Polyamine-Organocation (APC) TCDB:2.A.3.8.15, encoded by 100760403 and 100689315.
- Sodium (1+) [extracellular space] + L-threonine [extracellular space] + L-histidine [cytosol] → Sodium (1+) [cytosol] + L-threonine [cytosol] + L-histidine [extracellular space]. Y+LAT2 Utilized transport, encoded by 100760403 and 100689315.
- L-histidine [extracellular space] + L-isoleucine [cytosol] → L-histidine [cytosol] + L-isoleucine [extracellular space]. Amino Acid-Polyamine-Organocation (APC) TCDB:2.A.3.8.15, encoded by 100760403 and 100689315.
- Sodium (1+) [extracellular space] + L-histidine [cytosol] + L-homoserine [extracellular space] → Sodium (1+) [cytosol] + L-histidine [extracellular space] + L-homoserine [cytosol]. Y+LAT2 Utilized transport, encoded by 100760403 and 100689315.